AGORA2 Enterococcus faecium E1613: Drug metabolism
Organism: Enterococcus faecium E1613
4 reactions and 3 genes.

1. Chloramphenicol Microbiota nitroreduction (CAP_NR)
   Chloramphenicol + proton + Nicotinamide adenine dinucleotide phosphate - reduced <=> Water + Nicotinamide adenine dinucleotide phosphate + Nitrosochloramphenicol  (cytosol)
   Genes: 1138903.3.1709.peg

2. Clonazepam Microbiota nitroreduction (CZP_NR)
   Clonazepam + 3 proton + 3 Nicotinamide adenine dinucleotide phosphate - reduced <=> 7-Aminoclonazepam + 2 Water + 3 Nicotinamide adenine dinucleotide phosphate  (cytosol)
   Genes: 1138903.3.1709.peg

3. Cytidine Deaminase (Gemcitabine) (DFDCYTDD)
   Gemcitabine + Water + proton => 2,2-Difluorodeoxyuridine + Ammonium  (cytosol)
   Genes: 1138903.3.1844.peg or 1138903.3.477.peg

4. Nitrazepam Microbiota nitroreduction (NZP_NR)
   3 proton + 3 Nicotinamide adenine dinucleotide phosphate - reduced + Nitrazepam, Benzalin, Neozepam <=> 7-Amino Nitrozepam + 2 Water + 3 Nicotinamide adenine dinucleotide phosphate  (cytosol)
   Genes: 1138903.3.1709.peg